Vitamin B6 metabolism in Lacticaseibacillus paracasei subsp. paracasei Lpp229
Subsystem of Lactobacillus paracasei subsp. paracasei Lpp229 (Tjmoutinho/Lactobacillus), a genome-scale metabolic model of Lacticaseibacillus paracasei subsp. paracasei Lpp229. It holds 6 reactions and 5 genes.
The model file names no subsystems; reactions are grouped by the subsystem or pathway that their identifiers have in BiGG, VMH, KEGG or MetaCyc, so a group may be only a fragment of its pathway.

1. D-erythrose 4-phosphate:NAD+ oxidoreductase, EC 1.2.1.72
   H2O + NAD + D-Erythrose4-phosphate -> NADH + 2 H+ + 4-Phosphoerythronate  (cytosol)
   Genes: 1256197_._3_._peg_._1016 or 1256197_._3_._peg_._322

2. ATP:pyridoxal 5'-phosphotransferase, EC 2.7.1.35
   ATP + Pyridoxal <-> ADP + Pyridoxal phosphate + H+  (cytosol)
   Genes: 1256197_._3_._peg_._2777 or 1256197_._3_._peg_._1248

3. O-Phospho-4-hydroxy-L-threonine phospho-lyase (adding water), EC 4.2.3.1
   H2O + 4-(Phosphonooxy)-threonine -> Phosphate + 4-Hydroxy-L-threonine  (cytosol)
   Genes: 1256197_._3_._peg_._1247

4. ATP:pyridoxine 5'-phosphotransferase, EC 2.7.1.-, 2.7.1.35
   ATP + Pyridoxol <-> ADP + H+ + Pyridoxine phosphate  (cytosol)
   Genes: 1256197_._3_._peg_._2777 or 1256197_._3_._peg_._1248

5. ATP:pyridoxal 5'-phosphotransferase, EC 2.7.1.35
   ATP + PM <-> ADP + H+ + Pyridoxamine phosphate  (cytosol)
   Genes: 1256197_._3_._peg_._2777 or 1256197_._3_._peg_._1248

6. Pyridoxal 5-phosphate synthase
   L-Glutamine + Glyceraldehyde3-phosphate + D-Ribulose5-phosphate -> 3 H2O + Phosphate + Pyridoxal phosphate + L-Glutamate + H+  (cytosol)